Exchange and demand reactions in Lactobacillus sp. HMSC064F12
Subsystem of Lactobacillus sp. HMSC064F12 (Tjmoutinho/Lactobacillus), a genome-scale metabolic model of Lactobacillus sp. HMSC064F12. It holds 106 reactions.

Boundary reactions, extracellular, both ways: H+; L-methionine R-oxide; Pb; Glycine; L-alanylglycine; ala-L-Thr-L; ala-L-glu-L; Salicin; Cd2+; GLUM; D-Fructose; Glycerol-3-phosphate; H2O; Cu2+; D-Mannitol; Cys-Gly; GLCN; NH3; hexanesulfonate; Fe2+; Maltose; Glycerol; Gly-Met; Phosphate; L-Methionine; Choline sulfate; Zn2+; Choline; ala-L-asp-L; Sucrose; Melibiose; ethanesulfonate; Dulcose; Taurine; Gly-Phe; D-Serine; L-Serine; Xylose; D-Methionine; N-Acetyl-D-glucosamine; Butyro-betaine; Gly-Cys; Ursin; LACT; XAN; Gly-Gln; Riboflavin; Amylotriose; Sorbitol; D-Alanine; Mg; D-Mannose; Thyminose; Isethionate; butanesulfonate; L-Lysine; BET; Gly-Tyr; fe3; Na+; Mn2+; Co2+; ARSENOBETAINE; L-Methionine S-oxide; Hg2+; Ala-Leu; L-Cysteate; gly-asp-L; D-Glucose; MOPS; TRHL; D-Ribose; crotonobetaine; Sulfoacetate; gly-pro-L; Maltohexaose; Gly-Leu; O2; gly-glu-L; methanesulfonate; Ala-Gln; Uracil; L-Glutamine; met-L-ala-L; gly-asn-L; K+; Ala-His; Thiamin; CELB; L-Inositol; CO2; L-Tryptophan; PAN; ocdca; L-Arginine; L-Isoleucine; Cl-; Menaquinone 7; Spermidine; Ca2+; Heme; Sulfate; L-Valine; Folate; Nicotinamide ribonucleotide.

Boundary reactions, cytosol, both ways: Biomass.